One subsystem of KBase model GCF_000093025.1, a genome-scale metabolic model of Methylotenera versatilis 301: 38 reactions and 41 genes.
The model file names no subsystems; reactions are grouped by the subsystem or pathway that their identifiers have in BiGG, VMH, KEGG or MetaCyc, so a group may be only a fragment of its pathway.

1. IMP:diphosphate phospho-D-ribosyltransferase, EC 2.4.2.8
   PRPP + HYXN => PPi + H+ + IMP  (cytosol)
   Genes: M301_RS06405

2. IMP:L-aspartate ligase (GDP-forming), EC 6.3.4.4
   GTP + L-Aspartate + IMP => Phosphate + GDP + 2 H+ + Adenylosuccinate  (cytosol)
   Genes: M301_RS04890

3. N6-(1,2-dicarboxyethyl)AMP AMP-lyase (fumarate-forming), EC 4.3.2.2
   Adenylosuccinate <=> AMP + Fumarate  (cytosol)
   Genes: M301_RS03530

4. 1-(5'-Phosphoribosyl)-5-amino-4-(N-succinocarboxamide)-imidazole AMP-lyase, EC 4.3.2.2
   SAICAR <=> H+ + Fumarate + AICAR  (cytosol)
   Genes: M301_RS03530

5. 10-Formyltetrahydrofolate:5'-phosphoribosyl-5-amino-4-imidazolecarboxamide formyltransferase, EC 2.1.2.3
   10-Formyltetrahydrofolate + AICAR <=> Tetrahydrofolate + FAICAR  (cytosol)
   Genes: M301_RS02020

6. IMP 1,2-hydrolase (decyclizing), EC 2.1.2.3, 3.5.4.10
   H2O + IMP <=> FAICAR  (cytosol)
   Genes: M301_RS02020

7. IMP:NAD+ oxidoreductase, EC 1.1.1.205
   H2O + NAD + IMP <=> NADH + H+ + XMP  (cytosol)
   Genes: M301_RS12715 and M301_RS05805

8. Xanthosine-5'-phosphate:L-glutamine amido-ligase (AMP-forming), EC 6.3.5.2
   H2O + ATP + L-Glutamine + XMP => PPi + AMP + L-Glutamate + 3 H+ + GMP  (cytosol)
   Genes: M301_RS05800

9. ATP:GMP phosphotransferase, EC 2.7.4.8
   ATP + H+ + GMP <=> ADP + GDP  (cytosol)
   Genes: M301_RS00415

10. guanosine-3',5'-bis(diphosphate) 3'-diphosphohydrolase, EC 3.1.7.2
   H2O + Guanosine 3',5'-bis(diphosphate) => PPi + GDP  (cytosol)
   Genes: M301_RS00425

11. ATP:AMP phosphotransferase, EC 2.7.4.3
   ATP + AMP + H+ <=> 2 ADP  (cytosol)
   Genes: M301_RS03040

12. 1-(5-Phospho-D-ribosyl)-5-amino-4-imidazolecarboxylate carboxy-lyase, EC 4.1.1.21
   H+ + 5'-Phosphoribosyl-4-carboxy-5-aminoimidazole => CO2 + AIR  (cytosol)
   Genes: (M301_RS02760 and M301_RS02755) or M301_RS02760 or M301_RS02755

13. 2-(Formamido)-N1-(5-phosphoribosyl)acetamidine cyclo-ligase (ADP-forming), EC 6.3.3.1
   ATP + 5'-Phosphoribosylformylglycinamidine <=> ADP + Phosphate + H+ + AIR  (cytosol)
   Genes: M301_RS01310

14. rxn04457
   5-Hydroxy-2-oxo-4-ureido-2,5-dihydro-1H-imidazole-5-carboxylate => CO2 + (R)-Allantoin  (cytosol)

15. AMP:diphosphate phospho-D-ribosyltransferase, EC 2.4.2.7, 2.4.2.8
   PRPP + Adenine => PPi + AMP + H+  (cytosol)
   Genes: M301_RS12790

16. 5-phosphoribosylamine:diphosphate phospho-alpha-D-ribosyltransferase (glutamate-amidating), EC 2.4.2.14
   H2O + L-Glutamine + PRPP => PPi + L-Glutamate + H+ + 5-Phosphoribosylamine  (cytosol)
   Genes: M301_RS06040

17. 5-Phospho-D-ribosylamine:glycine ligase (ADP-forming), EC 6.3.4.13
   ATP + Glycine + 5-Phosphoribosylamine => ADP + Phosphate + H+ + GAR  (cytosol)
   Genes: M301_RS02015

18. ATP:GDP phosphotransferase, EC 2.7.4.6
   ATP + GDP <=> ADP + GTP  (cytosol)
   Genes: M301_RS04720

19. P1,P4-bis(5'-adenosyl)-tetraphosphate nucleotidebisphosphohydrolase, EC 3.6.1.41
   H2O + AppppA => 2 ADP  (cytosol)
   Genes: M301_RS02530

20. GMP:diphosphate 5-phospho-alpha-D-ribosyltransferase, EC 2.4.2.22, 2.4.2.7, 2.4.2.8
   PRPP + Guanine => PPi + H+ + GMP  (cytosol)
   Genes: M301_RS06405

21. 1-(5-Phosphoribosyl)-5-amino-4-carboxyimidazole:L-aspartate ligase (ADP-forming), EC 6.3.2.6
   ATP + L-Aspartate + 5'-Phosphoribosyl-4-carboxy-5-aminoimidazole => ADP + Phosphate + H+ + SAICAR  (cytosol)
   Genes: M301_RS12075

22. XMP:pyrophosphate phosphoribosyltransferase, EC 2.4.2.22, 2.4.2.8
   PRPP + XAN => PPi + H+ + XMP  (cytosol)
   Genes: M301_RS06405

23. ATP:IDP phosphotransferase, EC 2.7.4.6
   ATP + IDP <=> ADP + ITP  (cytosol)
   Genes: M301_RS04720

24. ADPribose ribophosphohydrolase, EC 3.6.1.-, 3.6.1.13, 3.6.1.21
   H2O + ADPribose => AMP + 2 H+ + ribose-5-phosphate  (cytosol)
   Genes: M301_RS08935

25. ATP:deoxyadenosine 5'-phosphotransferase, EC 2.7.1.76
   ATP + Deoxyadenosine <=> ADP + H+ + dAMP  (cytosol)
   Genes: M301_RS10890

26. ATP:dAMP phosphotransferase, EC 2.7.4.11, 2.7.4.3
   ATP + H+ + dAMP <=> ADP + dADP  (cytosol)
   Genes: M301_RS03040

27. ATP:dADP phosphotransferase, EC 2.7.4.6
   ATP + dADP <=> ADP + dATP  (cytosol)
   Genes: M301_RS04720

28. 2'-Deoxyadenosine 5'-diphosphate:oxidized-thioredoxin 2'-oxidoreductase, EC 1.17.4.1
   ADP + trdrd => H2O + dADP + trdox  (cytosol)
   Genes: M301_RS05385 or M301_RS05390

29. ATP:sulfate adenylyltransferase, EC 2.7.7.4
   ATP + Sulfate <=> PPi + APS  (cytosol)
   Genes: M301_RS06120 or M301_RS06115

30. ATP:GTP 3'-diphosphotransferase, EC 2.7.6.5
   ATP + GTP <=> AMP + 2 H+ + Guanosine 5'-triphosphate,3'-diphosphate  (cytosol)
   Genes: M301_RS06990 or M301_RS00425

31. ATP diphosphate-lyase (cyclizing; 3',5'-cyclic-AMP-forming), EC 4.6.1.1
   ATP => PPi + H+ + cAMP  (cytosol)
   Genes: (M301_RS04680 and M301_RS06230 and M301_RS04975 and M301_RS12485 and M301_RS11765 and M301_RS07905) or (M301_RS04680 and M301_RS06230 and M301_RS04975 and M301_RS12485 and M301_RS11765 and M301_RS07905)

32. Urea amidohydrolase, EC 3.5.1.5
   H2O + 2 H+ + Urea => CO2 + 2 NH3  (cytosol)
   Genes: (M301_RS06955 and M301_RS06950 and M301_RS06945) or (M301_RS06965 and M301_RS06970 and M301_RS06940 and M301_RS06960)

33. 5'-Phosphoribosylformylglycinamide:L-glutamine amido-ligase (ADP-forming), EC 6.3.5.3
   H2O + ATP + L-Glutamine + N-Formyl-GAR => ADP + Phosphate + L-Glutamate + H+ + 5'-Phosphoribosylformylglycinamidine  (cytosol)
   Genes: M301_RS04080

34. 2'-Deoxyguanosine 5'-diphosphate:oxidized-thioredoxin 2'-oxidoreductase, EC 1.17.4.1
   GDP + trdrd => H2O + dGDP + trdox  (cytosol)
   Genes: M301_RS05385 or M301_RS05390

35. ATP:(d)GMP phosphotransferase, EC 2.7.4.12, 2.7.4.8
   ATP + H+ + dGMP <=> ADP + dGDP  (cytosol)
   Genes: M301_RS00415

36. ATP:dGDP phosphotransferase, EC 2.7.4.6
   ATP + dGDP <=> ADP + dGTP  (cytosol)
   Genes: M301_RS04720

37. dGTP triphosphohydrolase, EC 3.1.5.1
   H2O + dGTP <=> Deoxyguanosine + Triphosphate  (cytosol)
   Genes: M301_RS12900

38. ATP:deoxyguanosine 5'-phosphotransferase, EC 2.7.1.113
   ATP + Deoxyguanosine <=> ADP + H+ + dGMP  (cytosol)
   Genes: M301_RS10890

Subsystem: Purine metabolism